28135.5 (emmamglass/ProbioticsAndWomensHealth): Glycolysis / Gluconeogenesis
Organism: Segatella oris
22 reactions and 36 genes.
The model file names no subsystems; reactions are grouped by the subsystem or pathway that their identifiers have in BiGG, VMH, KEGG or MetaCyc, so a group may be only a fragment of its pathway.
The model names genes by KEGG entries, such as poc:NCTC13071_01484. These are probably homologs, not this organism's own genes.

1. Phosphoglucomutase (rxn33867_c), EC 5.4.2.2, 5.4.2.5
   Glucose-1-phosphate <-> D-glucose-6-phosphate  (cytosol)
   Genes: poc:NCTC13071_01484 or salx:SALLE_v1c03860

2. Glucose-6-Phosphate Isomerase (rxn34220_c), EC 5.1.3.15, 5.3.1.9
   D-glucose-6-phosphate <-> beta-D-Glucose 6-phosphate  (cytosol)
   Genes: poc:NCTC13071_00339

3. Glucokinase (rxn33404_c), EC 2.7.1.1, 2.7.1.2
   ATP + beta-D-Glucose <-> ADP + H+ + beta-D-Glucose 6-phosphate  (cytosol)
   Genes: poc:NCTC13071_01920 or myl:C3E77_01360

4. Glucose-6-Phosphate Isomerase (rxn33486_c), EC 5.3.1.9
   beta-D-Glucose 6-phosphate <-> D-fructose-6-phosphate  (cytosol)
   Genes: poc:NCTC13071_00339

5. 2-Phospho-D-glycerate 2,3-phosphomutase (rxn35234_c), EC 5.4.2.1, 5.4.2.11, 5.4.2.12
   3-Phosphoglycerate <-> 2-Phospho-D-glycerate  (cytosol)
   Genes: csm:CSUB8521_1011 or poc:NCTC13071_02597 or pdt:Prede_0342 or poc:NCTC13071_01644 or noz:DMB37_07705

6. 14-3-2-protein (rxn37953_c), EC 4.2.1.11
   2-Phospho-D-glycerate <-> Phosphoenolpyruvate + H2O  (cytosol)
   Genes: poc:NCTC13071_00830 or pfla:Pflav_081640

7. ATP:pyruvate 2-O-phosphotransferase (rxn35242_c), EC 2.7.1.40
   ADP + Phosphoenolpyruvate + H+ <-> ATP + Pyruvate  (cytosol)
   Genes: mlp:MLM_2537 or poc:NCTC13071_01636

8. pyruvate synthase (rxn35453_c), EC 1.2.7.-, 1.2.7.1
   CoA + Pyruvate + 2 Oxidizedferredoxin <-> CO2 + Acetyl-CoA + H+ + 2 Reducedferredoxin  (cytosol)
   Genes: poc:NCTC13071_02376 or poc:NCTC13071_00344 or poc:NCTC13071_02377 or poc:NCTC13071_00343 or poc:NCTC13071_01562

9. pyruvate dehydrogenase E1 component alpha subunit (rxn31361_c), EC 1.2.4.1, 2.2.1.6, 4.1.1.1
   Pyruvate + TPP + H+ -> CO2 + 2-Hydroxyethyl-ThPP  (cytosol)
   Genes: poc:NCTC13071_00846 or poc:NCTC13071_00847

10. ATP:oxaloacetate carboxy-lyase (transphosphorylating) (rxn35519_c), EC 4.1.1.49
   ATP + Oxaloacetate <-> ADP + CO2 + Phosphoenolpyruvate  (cytosol)
   Genes: poc:NCTC13071_00856

11. Gtp:Oxaloacetate Carboxy-Lyase (Adding Gtp;Phosphoenolpyruvate-Forming) (rxn00305_c), EC 4.1.1.32
   Oxaloacetate + GTP <-> CO2 + GDP + Phosphoenolpyruvate  (cytosol)
   Genes: tbz:BK011_03200

12. Aldose 1-epimerase (rxn34185_c), EC 5.1.3.3
   D-Glucose <-> beta-D-Glucose  (cytosol)
   Genes: pdn:HMPREF9137_1999 or poc:NCTC13071_01650 or poc:NCTC13071_01627 or poc:NCTC13071_00871 or synp:Syn7502_02178

13. 3-PGK (rxn38257_c), EC 2.7.2.3
   ATP + 3-Phosphoglycerate <-> 1,3-Bisphospho-D-glycerate + ADP  (cytosol)
   Genes: poc:NCTC13071_01060

14. 3-phosphoglyceraldehyde dehydrogenase (rxn38113_c), EC 1.2.1.12, 1.2.1.59
   NAD + Phosphate + Glyceraldehyde3-phosphate <-> NADH + H+ + 1,3-Bisphospho-D-glycerate  (cytosol)
   Genes: poc:NCTC13071_01938

15. ATP:alpha-D-glucose 6-phosphotransferase (rxn38359_c), EC 2.7.1.1, 2.7.1.2
   ATP + ALPHA-D-GLUCOSE <-> 6-O-phosphonato-alpha-D-glucopyranose + ADP + H+  (cytosol)
   Genes: poc:NCTC13071_01920 or myl:C3E77_01360

16. RXN-6182 (rxn38399_c), EC 5.3.1.9
   6-O-phosphonato-alpha-D-glucopyranose <-> 6-O-phosphonato-beta-D-fructofuranose  (cytosol)
   Genes: poc:NCTC13071_00339

17. D-fructose 1,6-diphosphatase (rxn30665_c), EC 3.1.3.11
   H2O + 1,6-di-O-phosphonato-beta-D-fructofuranose <-> Phosphate + 6-O-phosphonato-beta-D-fructofuranose  (cytosol)
   Genes: poc:NCTC13071_01588

18. 6-phosphofructokinase (rxn38004_c), EC 2.7.1.11
   ATP + 6-O-phosphonato-beta-D-fructofuranose <-> ADP + H+ + 1,6-di-O-phosphonato-beta-D-fructofuranose  (cytosol)
   Genes: poc:NCTC13071_01318

19. 1,6-Diphosphofructose aldolase (rxn38097_c), EC 4.1.2.13
   1,6-di-O-phosphonato-beta-D-fructofuranose <-> Glycerone-phosphate + Glyceraldehyde3-phosphate  (cytosol)
   Genes: poc:NCTC13071_02388

20. Triosephosphate Isomerase (rxn33035_c), EC 5.3.1.1
   Glyceraldehyde3-phosphate <-> Glycerone-phosphate  (cytosol)
   Genes: peo:AS203_08950

21. Acetyl-Coa Synthetase (rxn30338_c), EC 6.2.1.1
   ATP + CoA + Acetate -> PPi + AMP + Acetyl-CoA + H+  (cytosol)
   Genes: poc:NCTC13071_02536 or rch:RUM_09930

22. Itp:Oxaloacetate Carboxy-Lyase (Adding Itp; Phosphoenolpyruvate-Forming) (rxn00519_c), EC 4.1.1.32
   Oxaloacetate + ITP -> CO2 + Phosphoenolpyruvate + IDP  (cytosol)
   Genes: tbz:BK011_03200

Genes: poc:NCTC13071_01484, salx:SALLE_v1c03860, poc:NCTC13071_00830, pfla:Pflav_081640, csm:CSUB8521_1011, poc:NCTC13071_02597, pdt:Prede_0342, poc:NCTC13071_01644, noz:DMB37_07705, mlp:MLM_2537, poc:NCTC13071_01636, pdn:HMPREF9137_1999, poc:NCTC13071_01650, poc:NCTC13071_01627, poc:NCTC13071_00871, synp:Syn7502_02178, poc:NCTC13071_02376, poc:NCTC13071_00344, poc:NCTC13071_02377, poc:NCTC13071_00343, poc:NCTC13071_01562, poc:NCTC13071_01060, poc:NCTC13071_02388, poc:NCTC13071_01920, myl:C3E77_01360, peo:AS203_08950, poc:NCTC13071_00339, poc:NCTC13071_00846, poc:NCTC13071_00847, poc:NCTC13071_02536, rch:RUM_09930, poc:NCTC13071_00856, poc:NCTC13071_01588, poc:NCTC13071_01318, poc:NCTC13071_01938, tbz:BK011_03200